One subsystem of SRR9220400.asm1 (Gibbons-Lab/2021_microbiome_course_data), a genome-scale metabolic model of an organism or community that the file does not name: 7 reactions and 15 genes.
The model file names no subsystems; reactions are grouped by the subsystem or pathway that their identifiers have in BiGG, VMH, KEGG or MetaCyc, so a group may be only a fragment of its pathway.

1. Cytochrome-c oxidase (2 protons translocated) periplasm, EC 1.9.3.1
   2 Ferrocytochrome C [cytosol] + 4 H+ [cytosol] + 0.5 O2 [cytosol] => 2 Ferricytochrome c [cytosol] + H2O [cytosol] + 2 H+ [periplasm]
   Genes: k141_154_62 and k141_154_63

2. Cytochrome b Cytochrome c electron transfer
   Ferricytochrome c + Ferrocytochrome c C42H53FeN8O6S2 <=> Ferricytochrome b + Ferrocytochrome C  (cytosol)
   Genes: k141_173_9

3. Cytochrome b Menaquinone oxidoreductase
   2 Ferricytochrome b [cytosol] + Menaquinol 8 [cytosol] => 2 Ferrocytochrome c C42H53FeN8O6S2 [cytosol] + 2 H+ [periplasm] + Menaquinone 8 [cytosol]
   Genes: k141_130_59

4. Menaquinone:FAD oxidoreductase
   FADH2 + Menaquinone 8 => FAD + Menaquinol 8  (cytosol)
   Genes: k141_130_87 or k141_130_88 or k141_139_209

5. Menaquinone cytochrome oxidoreductase (periplasmic) 3 proton translocated / 2e-
   2 Ferricytochrome c [cytosol] + H+ [cytosol] + Menaquinol 8 [cytosol] => 2 Ferrocytochrome C [cytosol] + 3 H+ [periplasm] + Menaquinone 8 [cytosol]
   Genes: k141_71_26

6. Formate Dehydrogenase (menaquinone-8) (periplasm) 2 protons, EC 1.2.2.1
   Formate [periplasm] + 3 H+ [cytosol] + Menaquinone 8 [cytosol] => CO2 [periplasm] + 2 H+ [periplasm] + Menaquinol 8 [cytosol]
   Genes: k141_22_21 and k141_22_22

7. Hydrogenase (menaquinone8: 2 protons)
   Hydrogen [cytosol] + 2 H+ [cytosol] + Menaquinone 8 [cytosol] => 2 H+ [extracellular space] + Menaquinol 8 [cytosol]
   Genes: k141_105_11 and k141_108_273 and k141_108_274 and k141_108_291 and k141_124_96

Genes: k141_154_62, k141_154_63, k141_173_9, k141_130_59, k141_71_26, k141_130_87, k141_130_88, k141_139_209, k141_22_21, k141_22_22, k141_105_11, k141_108_273, k141_108_274, k141_108_291, k141_124_96

Subsystem: Energy Metabolism